bin_013 (David-Lee86/min-com-choc): inosine 5'-phosphate degradation
Organism: an organism or community that the file does not name
4 reactions and 7 genes.

1. IMP:NAD+ oxidoreductase
   IMP + H2O + NAD+ <-> XMP + NADH + H+  (cytosol)
   Genes: bin_013_contig16_31367_32833_-

2. 5'-nucleotidase
   XMP + H2O -> xanthosine + phosphate  (cytosol)
   Genes: (bin_013_contig1_38423_38797_+) or (bin_013_contig14_7921_8682_-) or (bin_013_contig1_38046_38387_+) or (bin_013_contig22_50676_51359_+)

3. Xanthosine:orthophosphate ribosyltransferase
   xanthosine + phosphate <-> xanthine + α-D-ribose-1-phosphate  (cytosol)
   Genes: (bin_013_contig43_7501_8283_-) or (bin_013_contig5_20165_20449_+)

4. xanthine:NAD+ oxidoreductase
   xanthine + NAD+ + H2O <-> urate + NADH + H+  (cytosol)

Genes: bin_013_contig16_31367_32833_-, bin_013_contig1_38423_38797_+, bin_013_contig14_7921_8682_-, bin_013_contig1_38046_38387_+, bin_013_contig22_50676_51359_+, bin_013_contig43_7501_8283_-, bin_013_contig5_20165_20449_+